A KEGG organism pathway
Organism: Gavia stellata (red-throated loon) (Eukaryotes > Animals > Birds > other Neoaves)
Derived from the reference map by orthology, which does not show that the pathway is active here.
Only part of this genome's gene assignments is listed here.

Reaction sequence 1:
Step 1: IMP => N6-(1,2-Dicarboxyethyl)-AMP. GTP + IMP + L-Aspartate <=> GDP + Orthophosphate + N6-(1,2-Dicarboxyethyl)-AMP (R01135, EC 6.3.4.4). Catalysed by adenylosuccinate synthase: ADSS1 (104261780), ADSS2 (104262118).
Step 2: N6-(1,2-Dicarboxyethyl)-AMP => AMP. N6-(1,2-Dicarboxyethyl)-AMP <=> Fumarate + AMP (R01083, EC 4.3.2.2). Catalysed by adenylosuccinate lyase: ADSL (104251008).
Step 3: AMP => ADP. ATP + AMP <=> 2 ADP (R00127, EC 2.7.4.3). Catalysed by adenylate kinase: AK7 (104250609), AK8 (104252132), AK1 (104253733), AK5 (104254768), AK4 (104255589), AK2 (104257919); adenylate kinase: AK6 (104250388); adenylate/nucleoside-diphosphate kinase: AK9 (104253026). Alternatively: Nucleoside triphosphate + AMP <=> NDP + ADP (R00333, EC 2.7.4.10). Catalysed by nucleoside-triphosphate--adenylate kinase: AK3 (104252183).
Step 4: ADP => ATP. ATP + NDP <=> ADP + Nucleoside triphosphate (R00331, EC 2.7.4.6). Catalysed by nucleoside-diphosphate kinase: 104250687, 104252220, 104252473, NME7 (104262563); adenylate/nucleoside-diphosphate kinase: AK9.

Reaction sequence 2:
Step 1: UMP <=> UDP. ATP + UMP <=> ADP + UDP (R00158, EC 2.7.4.14). Catalysed by UMP-CMP kinase: CMPK1 (104260311).
Step 2: UDP <=> UTP. ATP + UDP <=> ADP + UTP (R00156, EC 2.7.4.6). Catalysed by nucleoside-diphosphate kinase: 104250687, 104252220, 104252473, NME7; adenylate/nucleoside-diphosphate kinase: AK9.
Step 3: UTP => CTP. ATP + UTP + Ammonia <=> ADP + Orthophosphate + CTP (R00571, EC 6.3.4.2). Catalysed by CTP synthase: CTPS2 (104254029), CTPS1 (104254282). Alternatively: ATP + UTP + L-Glutamine + H2O <=> ADP + Orthophosphate + CTP + L-Glutamate (R00573, EC 6.3.4.2). Catalysed by CTP synthase: CTPS2, CTPS1.
Step 4: CTP <=> CDP. ATP + CDP <=> ADP + CTP (R00570, EC 2.7.4.6). Catalysed by nucleoside-diphosphate kinase: 104250687, 104252220, 104252473, NME7; adenylate/nucleoside-diphosphate kinase: AK9.

Reaction sequence 3:
Step 1: Tetrahydrofolate => 5,10-Methylenetetrahydrofolate. 5,10-Methylenetetrahydrofolate + Glycine + H2O <=> Tetrahydrofolate + L-Serine (R00945, EC 2.1.2.1). Catalysed by glycine hydroxymethyltransferase: SHMT2 (104261367).
Step 2: 5,10-Methylenetetrahydrofolate <=> 5,10-Methenyltetrahydrofolate. 5,10-Methylenetetrahydrofolate + NADP+ <=> 5,10-Methenyltetrahydrofolate + NADPH (R01220, EC 1.5.1.5). Catalysed by methylenetetrahydrofolate dehydrogenase (NADP+) / methenyltetrahydrofolate cyclohydrolase / formyltetrahydrofolate synthetase: MTHFD1 (104257396). Alternatively: 5,10-Methylenetetrahydrofolate + NAD+ <=> 5,10-Methenyltetrahydrofolate + NADH (R01218, EC 1.5.1.15). Catalysed by methylenetetrahydrofolate dehydrogenase(NAD+) / 5,10-methenyltetrahydrofolate cyclohydrolase: MTHFD2 (104255438), MTHFD2L (104264846).
Step 3: 5,10-Methenyltetrahydrofolate <=> 10-Formyltetrahydrofolate. 5,10-Methenyltetrahydrofolate + H2O <=> 10-Formyltetrahydrofolate + H+ (R01655, EC 3.5.4.9). Catalysed by methylenetetrahydrofolate dehydrogenase (NADP+) / methenyltetrahydrofolate cyclohydrolase / formyltetrahydrofolate synthetase: MTHFD1; methylenetetrahydrofolate dehydrogenase(NAD+) / 5,10-methenyltetrahydrofolate cyclohydrolase: MTHFD2, MTHFD2L.
Step 4: 10-Formyltetrahydrofolate => Tetrahydrofolate. Tetrahydrofolate + Formate + ATP <=> ADP + Orthophosphate + 10-Formyltetrahydrofolate (R00943, EC 6.3.4.3). Catalysed by methylenetetrahydrofolate dehydrogenase (NADP+) / methenyltetrahydrofolate cyclohydrolase / formyltetrahydrofolate synthetase: MTHFD1; monofunctional C1-tetrahydrofolate synthase, mitochondrial: MTHFD1L (104258696).

Reaction sequence 4:
Step 1: GTP => (8S)-3',8-Cyclo-7,8-dihydroguanosine 5'-triphosphate. GTP + S-Adenosyl-L-methionine + Reduced acceptor <=> (8S)-3',8-Cyclo-7,8-dihydroguanosine 5'-triphosphate + 5'-Deoxyadenosine + L-Methionine + Acceptor (R09394, EC 4.1.99.22). Catalysed by GTP 3',8-cyclase / cyclic pyranopterin monophosphate synthase: MOCS1 (104257190).
Step 2: (8S)-3',8-Cyclo-7,8-dihydroguanosine 5'-triphosphate => Precursor Z. (8S)-3',8-Cyclo-7,8-dihydroguanosine 5'-triphosphate + H2O <=> Precursor Z + Diphosphate (R11372, EC 4.6.1.17). Catalysed by GTP 3',8-cyclase / cyclic pyranopterin monophosphate synthase: MOCS1.
Step 3: Precursor Z => Molybdopterin. Precursor Z + 2 Thiocarboxy-[sulfur-carrier protein] <=> Molybdopterin + 2 Sulfur-carrier protein (R09395, EC 2.8.1.12). Catalysed by molybdopterin synthase catalytic subunit: 104252794.
Step 4: Molybdopterin => Adenylated molybdopterin. ATP + Molybdopterin <=> Diphosphate + Adenylated molybdopterin (R09726, EC 2.7.7.75). Catalysed by gephyrin: GPHN (104254653).
Step 5: Adenylated molybdopterin => Molybdoenzyme molybdenum cofactor. Adenylated molybdopterin + Molybdate <=> Molybdoenzyme molybdenum cofactor + AMP + H2O (R09735, EC 2.10.1.1). Catalysed by gephyrin: GPHN.

Reaction sequence 5:
Step 1: L-Glutamate => gamma-L-Glutamyl-L-cysteine. ATP + L-Glutamate + L-Cysteine <=> ADP + Orthophosphate + gamma-L-Glutamyl-L-cysteine (R00894, EC 6.3.2.2). Catalysed by glutamate---cysteine ligase catalytic subunit: GCLC (104257069); glutamate---cysteine ligase regulatory subunit: GCLM (104258677).
Step 2: gamma-L-Glutamyl-L-cysteine => Glutathione. ATP + gamma-L-Glutamyl-L-cysteine + Glycine <=> ADP + Orthophosphate + Glutathione (R00497, EC 6.3.2.3). Catalysed by glutathione synthase: GSS (104264405).

Reaction sequence 6 (genes listed for only part of it):
Step 1: 4-Hydroxybenzoate + all-trans-Polyprenyl diphosphate => 4-Hydroxy-3-polyprenylbenzoate. all-trans-Polyprenyl diphosphate + 4-Hydroxybenzoate <=> 4-Hydroxy-3-polyprenylbenzoate + Diphosphate (R05000, EC 2.5.1.39). Catalysed by 4-hydroxybenzoate polyprenyltransferase: COQ2 (104260135).
Step 2: 4-Hydroxy-3-polyprenylbenzoate => 3,4-Dihydroxy-5-polyprenylbenzoate. 4-Hydroxy-3-polyprenylbenzoate + 2 Reduced [2Fe-2S] ferredoxin + Oxygen + 2 H+ <=> 3,4-Dihydroxy-5-polyprenylbenzoate + 2 Oxidized [2Fe-2S] ferredoxin + H2O (R08770, EC 1.14.15.45). Catalysed by 4-hydroxy-3-polyprenylbenzoate 5-hydroxylase / 2-methoxy-6-polyprenylphenol 4-hydroxylase: COQ6 (104257900).
Step 3: 3,4-Dihydroxy-5-polyprenylbenzoate => 3-Methoxy-4-hydroxy-5-polyprenylbenzoate. 3,4-Dihydroxy-5-polyprenylbenzoate + S-Adenosyl-L-methionine <=> 3-Methoxy-4-hydroxy-5-polyprenylbenzoate + S-Adenosyl-L-homocysteine (R08771, EC 2.1.1.114). Catalysed by polyprenyldihydroxybenzoate methyltransferase / 3-demethylubiquinol 3-O-methyltransferase: COQ3 (104252176).
Step 4: 3-Methoxy-4-hydroxy-5-polyprenylbenzoate => 2-Polyprenyl-6-methoxyphenol. Reaction R08772.
Step 5: 2-Polyprenyl-6-methoxyphenol => 2-Methoxy-6-all-trans-polyprenyl-1,4-benzoquinol. 2-Polyprenyl-6-methoxyphenol + 2 Reduced [2Fe-2S] ferredoxin + Oxygen + 2 H+ <=> 2-Methoxy-6-all-trans-polyprenyl-1,4-benzoquinol + 2 Oxidized [2Fe-2S] ferredoxin + H2O (R13426, EC 1.14.15.46). Catalysed by 4-hydroxy-3-polyprenylbenzoate 5-hydroxylase / 2-methoxy-6-polyprenylphenol 4-hydroxylase: COQ6.
Step 6: 2-Methoxy-6-all-trans-polyprenyl-1,4-benzoquinol => 5-Methoxy-2-methyl-3-(all-trans-polyprenyl)benzene-1,4-diol. S-Adenosyl-L-methionine + 2-Methoxy-6-all-trans-polyprenyl-1,4-benzoquinol <=> S-Adenosyl-L-homocysteine + 5-Methoxy-2-methyl-3-(all-trans-polyprenyl)benzene-1,4-diol (R09737, EC 2.1.1.201). Catalysed by 2-methoxy-6-polyprenyl-1,4-benzoquinol methylase: COQ5 (104250401).
Step 7: 5-Methoxy-2-methyl-3-(all-trans-polyprenyl)benzene-1,4-diol => 2-Polyprenyl-3-methyl-6-methoxy-1,4-benzoquinone. Reaction R13456.
Step 8: 2-Polyprenyl-3-methyl-6-methoxy-1,4-benzoquinone => 2-Polyprenyl-3-methyl-5-hydroxy-6-methoxy-1,4-benzoquinone. 2-Polyprenyl-3-methyl-6-methoxy-1,4-benzoquinone + NADH + Oxygen <=> 2-Polyprenyl-3-methyl-5-hydroxy-6-methoxy-1,4-benzoquinone + NAD+ + H2O (R13408, EC 1.14.13.253). Catalysed by 3-demethoxyubiquinone 3-hydroxylase (NADH): COQ7 (104251392).
Step 9: 2-Polyprenyl-3-methyl-5-hydroxy-6-methoxy-1,4-benzoquinone => Ubiquinone. 2-Polyprenyl-3-methyl-5-hydroxy-6-methoxy-1,4-benzoquinone + S-Adenosyl-L-methionine <=> Ubiquinone + S-Adenosyl-L-homocysteine (R08781, EC 2.1.1.64). Catalysed by polyprenyldihydroxybenzoate methyltransferase / 3-demethylubiquinol 3-O-methyltransferase: COQ3.

Reaction sequence 7 (genes listed for only part of it):
Step 1: D-Glucose 1-phosphate => UDP-glucose. UTP + D-Glucose 1-phosphate <=> Diphosphate + UDP-glucose (R00289, EC 2.7.7.9). Catalysed by UTP--glucose-1-phosphate uridylyltransferase: UGP2 (104251585).
Step 2: UDP-glucose => UDP-glucuronate. UDP-glucose + H2O + 2 NAD+ <=> UDP-glucuronate + 2 NADH + 2 H+ (R00286, EC 1.1.1.22). Catalysed by UDPglucose 6-dehydrogenase: UGDH (104250891).
Step 3: UDP-glucuronate => beta-D-Glucuronoside. UDP-glucuronate + ROH <=> UDP + beta-D-Glucuronoside (R01383, EC 2.4.1.17). Catalysed by glucuronosyltransferase: UGT2A2 (104254026), 104255797, 104255802.
Step 4: beta-D-Glucuronoside => D-Glucuronate. Reaction R01478.
Step 5: D-Glucuronate => L-Gulonate. L-Gulonate + NADP+ <=> D-Glucuronate + NADPH + H+ (R01481, EC 1.1.1.2). Catalysed by alcohol dehydrogenase (NADP+): AKR1A1 (104257466).
Step 6: L-Gulonate => L-Gulono-1,4-lactone. L-Gulono-1,4-lactone + H2O <=> L-Gulonate (R02933, EC 3.1.1.17). Catalysed by gluconolactonase: 104261211, 104261212.
Step 7: L-Gulono-1,4-lactone => Ascorbate. L-Gulono-1,4-lactone + Oxygen <=> L-xylo-Hexulonolactone + Hydrogen peroxide (R03184, EC 1.1.3.8). Catalysed by L-gulonolactone oxidase: 104260267. Then: Ascorbate <=> L-xylo-Hexulonolactone (R00647). Non-enzymatic. Alternatively: L-Gulono-1,4-lactone + Oxygen <=> Ascorbate + Hydrogen peroxide (R10053, EC 1.1.3.8). Catalysed by L-gulonolactone oxidase: 104260267.

Reaction sequence 8 (genes listed for only part of it):
Step 1: L-Tryptophan => L-Formylkynurenine. L-Tryptophan + Oxygen <=> L-Formylkynurenine (R00678, EC 1.13.11.11, 1.13.11.52). Catalysed by tryptophan 2,3-dioxygenase: TDO2 (104250302); indoleamine 2,3-dioxygenase: 104253536.
Step 2: L-Formylkynurenine => L-Kynurenine. Reaction R01959.
Step 3: L-Kynurenine => 3-Hydroxy-L-kynurenine. L-Kynurenine + Oxygen + NADPH + H+ <=> 3-Hydroxy-L-kynurenine + NADP+ + H2O (R01960, EC 1.14.13.9). Catalysed by kynurenine 3-monooxygenase: KMO (104253529).
Step 4: 3-Hydroxy-L-kynurenine => 3-Hydroxyanthranilate. 3-Hydroxy-L-kynurenine + H2O <=> 3-Hydroxyanthranilate + L-Alanine (R02668, EC 3.7.1.3). Catalysed by kynureninase: KYNU (104251062).
Step 5: 3-Hydroxyanthranilate => 2-Amino-3-carboxymuconate semialdehyde. 3-Hydroxyanthranilate + Oxygen <=> 2-Amino-3-carboxymuconate semialdehyde (R02665, EC 1.13.11.6). Catalysed by 3-hydroxyanthranilate 3,4-dioxygenase: HAAO (104253715).
Step 6: 2-Amino-3-carboxymuconate semialdehyde => Quinolinate. Quinolinate + H2O <=> 2-Amino-3-carboxymuconate semialdehyde (R04293). Non-enzymatic.
Step 7: Quinolinate => Nicotinate D-ribonucleotide. Reaction R03348.
Step 8: Nicotinate D-ribonucleotide => Deamino-NAD+. ATP + Nicotinate D-ribonucleotide <=> Diphosphate + Deamino-NAD+ (R03005, EC 2.7.7.1, 2.7.7.18). Catalysed by nicotinamide mononucleotide adenylyltransferase: NMNAT1 (104254505), NMNAT3 (104258400), NMNAT3 (104258717), NMNAT2 (104260958).
Step 9: Deamino-NAD+ => NAD+. ATP + Deamino-NAD+ + L-Glutamine + H2O <=> AMP + Diphosphate + NAD+ + L-Glutamate (R00257, EC 6.3.5.1). Catalysed by NAD+ synthase (glutamine-hydrolysing): NADSYN1 (104250856).

Reaction sequence 9 (genes listed for only part of it):
Step 1: L-Glutamate => L-Glutamyl-tRNA(Glu). tRNA(Glu) + L-Glutamate + ATP <=> L-Glutamyl-tRNA(Glu) + Diphosphate + AMP (R05578, EC 6.1.1.17). Catalysed by glutamyl-tRNA synthetase: EARS2 (104250699); bifunctional glutamyl/prolyl-tRNA synthetase: EPRS1 (104250678).
Step 2: L-Glutamyl-tRNA(Glu) => (S)-4-Amino-5-oxopentanoate. Reaction R04109.
Step 3: (S)-4-Amino-5-oxopentanoate => 5-Aminolevulinate. Reaction R02272.
Step 4: 5-Aminolevulinate => Porphobilinogen. 2 5-Aminolevulinate <=> Porphobilinogen + 2 H2O (R00036, EC 4.2.1.24). Catalysed by porphobilinogen synthase: ALAD (104254423).
Step 5: Porphobilinogen => Hydroxymethylbilane. 4 Porphobilinogen + H2O <=> Hydroxymethylbilane + 4 Ammonia (R00084, EC 2.5.1.61). Catalysed by hydroxymethylbilane synthase: HMBS (104251363).
Step 6: Hydroxymethylbilane => Uroporphyrinogen III. Reaction R03165.
Step 7: Uroporphyrinogen III => Coproporphyrinogen III. Uroporphyrinogen III <=> Coproporphyrinogen III + 4 CO2 (R03197, EC 4.1.1.37). Catalysed by uroporphyrinogen decarboxylase: UROD (104256803).
Step 8: Coproporphyrinogen III => Protoporphyrinogen IX. Reaction R03220 or R06895.
Step 9: Protoporphyrinogen IX => Protoporphyrin. Reaction R03222 or R09489 or R12605.
Step 10: Protoporphyrin => Heme. Protoporphyrin + Fe2+ <=> Heme + 2 H+ (R00310, EC 4.98.1.1). Catalysed by protoporphyrin/coproporphyrin ferrochelatase: FECH (104261143).

Reaction sequence 10 (genes listed for only part of it):
Step 1: Octanoyl-[acp] => [Lipoyl-carrier protein E2]-N6-octanoyl-L-lysine. Octanoyl-[acp] + Lipoyl-carrier protein E2 <=> [Lipoyl-carrier protein E2]-N6-octanoyl-L-lysine + Acyl-carrier protein (R12427, EC 2.3.1.181). Catalysed by lipoyltransferase 1: LIPT1 (104252506).
Step 2: [Lipoyl-carrier protein E2]-N6-octanoyl-L-lysine => Enzyme N6-(dihydrolipoyl)lysine. [Lipoyl-carrier protein E2]-N6-octanoyl-L-lysine + [Fe-S] cluster scaffold protein carrying a [4Fe-4S]2+ cluster + 2 S-Adenosyl-L-methionine + 2 Reduced [2Fe-2S] ferredoxin + 8 H+ <=> Enzyme N6-(dihydrolipoyl)lysine + [Fe-S] cluster scaffold protein + 2 Hydrogen sulfide + 4 Fe2+ + 2 L-Methionine + 2 5'-Deoxyadenosine + 2 Oxidized [2Fe-2S] ferredoxin (R12423, EC 2.8.1.8). Catalysed by lipoyl synthase: LIAS (104250922).
Step 3: From the substrate of step 1: Octanoyl-[acp] => [Glycine cleavage system H]-N6-octanoyl-L-lysine. Reaction R12428.
Step 4: [Glycine cleavage system H]-N6-octanoyl-L-lysine => Dihydrolipoylprotein. [Glycine cleavage system H]-N6-octanoyl-L-lysine + [Fe-S] cluster scaffold protein carrying a [4Fe-4S]2+ cluster + 2 S-Adenosyl-L-methionine + 2 Reduced [2Fe-2S] ferredoxin + 8 H+ <=> Dihydrolipoylprotein + [Fe-S] cluster scaffold protein + 2 Hydrogen sulfide + 4 Fe2+ + 2 L-Methionine + 2 5'-Deoxyadenosine + 2 Oxidized [2Fe-2S] ferredoxin (R12424, EC 2.8.1.8). Catalysed by lipoyl synthase: LIAS.

Further reactions:
Malonyl-[acp] methyl ester => 3-Ketoglutaryl-[acp] methyl ester. Malonyl-[acp] methyl ester + Malonyl-[acyl-carrier protein] <=> 3-Ketoglutaryl-[acp] methyl ester + CO2 + Acyl-carrier protein (R10115, EC 2.3.1.179). Catalysed by 3-oxoacyl-[acyl-carrier-protein] synthase II: OXSM (104252214).
Glutaryl-[acp] methyl ester => 3-Ketopimeloyl-[acp] methyl ester. Glutaryl-[acp] methyl ester + Malonyl-[acyl-carrier protein] <=> 3-Ketopimeloyl-[acp] methyl ester + CO2 + Acyl-carrier protein (R10119, EC 2.3.1.179). Catalysed by 3-oxoacyl-[acyl-carrier-protein] synthase II: OXSM.
Riboflavin => FMN. ATP + Riboflavin <=> ADP + FMN (R00549, EC 2.7.1.26). Catalysed by riboflavin kinase: RFK (104250456), 104255834.
5-Methoxy-2-methyl-3-(all-trans-polyprenyl)benzene-1,4-diol => 3-Demethylubiquinol. 5-Methoxy-2-methyl-3-(all-trans-polyprenyl)benzene-1,4-diol + Reduced acceptor + Oxygen <=> 3-Demethylubiquinol + Acceptor + H2O (R12067, EC 1.14.99.60). Catalysed by 3-demethoxyubiquinol 3-hydroxylase: COQ7.
Cob(II)yrinate a,c diamide => Adenosyl cobyrinate a,c diamide. 2 ATP + 2 Cob(II)yrinate a,c diamide + [Reduced NADPH---hemoprotein reductase] <=> 2 Triphosphate + 2 Adenosyl cobyrinate a,c diamide + [Oxidized NADPH---hemoprotein reductase] (R12184, EC 2.5.1.17). Catalysed by cob(I)alamin adenosyltransferase: MMAB (104250523).
Coproporphyrin III => Fe-coproporphyrin III. Fe-coproporphyrin III + 2 H+ <=> Coproporphyrin III + Fe2+ (R11329, EC 4.99.1.9). Catalysed by protoporphyrin/coproporphyrin ferrochelatase: FECH.
D-Mannose 6-phosphate <=> D-Mannose 1-phosphate (R01818, EC 5.4.2.8). Catalysed by phosphomannomutase: PMM2 (104262846).
D-Mannose 1-phosphate => GDP-mannose. GTP + D-Mannose 1-phosphate <=> Diphosphate + GDP-mannose (R00885, EC 2.7.7.13). Catalysed by mannose-1-phosphate guanylyltransferase: GMPPA (104260730).
Glycine => 5-Aminolevulinate. Succinyl-CoA + Glycine <=> 5-Aminolevulinate + CoA + CO2 (R00830, EC 2.3.1.37). Catalysed by 5-aminolevulinate synthase: ALAS1 (104251233).
Dihydrofolate <=> Tetrahydrofolate. Tetrahydrofolate + NAD+ <=> Dihydrofolate + NADH + H+ (R00936, EC 1.5.1.3). Catalysed by dihydrofolate reductase: 104261318.
Dihydrofolate <=> Tetrahydrofolate. Tetrahydrofolate + NADP+ <=> Dihydrofolate + NADPH + H+ (R00939, EC 1.5.1.3). Catalysed by dihydrofolate reductase: 104261318.
2-Oxo-3-hydroxy-4-phosphobutanoate <=> O-Phospho-4-hydroxy-L-threonine. O-Phospho-4-hydroxy-L-threonine + 2-Oxoglutarate <=> 2-Oxo-3-hydroxy-4-phosphobutanoate + L-Glutamate (R05085, EC 2.6.1.52). Catalysed by phosphoserine aminotransferase: PSAT1 (104252109).
(R)-4'-Phosphopantothenoyl-L-cysteine => Pantetheine 4'-phosphate. (R)-4'-Phosphopantothenoyl-L-cysteine <=> Pantetheine 4'-phosphate + CO2 (R03269, EC 4.1.1.36). Catalysed by phosphopantothenoylcysteine decarboxylase: PPCDC (104251361).
Orotate + 5-Phospho-alpha-D-ribose 1-diphosphate => Orotidine 5'-phosphate. Orotidine 5'-phosphate + Diphosphate <=> Orotate + 5-Phospho-alpha-D-ribose 1-diphosphate (R01870, EC 2.4.2.10). Catalysed by uridine monophosphate synthetase: UMPS (104251546).
Orotidine 5'-phosphate => UMP. Orotidine 5'-phosphate <=> UMP + CO2 (R00965, EC 4.1.1.23). Catalysed by uridine monophosphate synthetase: UMPS.
L-Valine <=> 3-Methyl-2-oxobutanoic acid. L-Valine + 2-Oxoglutarate <=> 3-Methyl-2-oxobutanoic acid + L-Glutamate (R01214, EC 2.6.1.42). Catalysed by branched-chain amino acid aminotransferase: BCAT1 (104264766).
Pantothenate => D-4'-Phosphopantothenate. ATP + Pantothenate <=> ADP + D-4'-Phosphopantothenate (R03018, EC 2.7.1.33). Catalysed by type II pantothenate kinase: PANK3 (104252420), PANK1 (104255301), PANK2 (104264240).
3-Aminopropanal => beta-Alanine. 3-Aminopropanal + NAD+ + H2O <=> beta-Alanine + NADH + H+ (R00904, EC 1.2.1.3). Catalysed by aldehyde dehydrogenase (NAD+): ALDH2 (104262877).
Dihydrolipoylprotein => Enzyme N6-(dihydrolipoyl)lysine. Dihydrolipoylprotein + Lipoyl-carrier protein E2 <=> Glycine cleavage system H + Enzyme N6-(dihydrolipoyl)lysine (R12432, EC 2.3.1.204). Catalysed by lipoyltransferase 1: LIPT1.
Vitamin K1 epoxide => Phylloquinone. Phylloquinone + Oxidized dithiothreitol + H2O <=> Vitamin K1 epoxide + Dithiothreitol (R03511, EC 1.17.4.4). Catalysed by vitamin-K-epoxide reductase (warfarin-sensitive): VKORC1L1 (104255810).
Heme => Heme O. Heme + H2O + trans,trans-Farnesyl diphosphate <=> Heme O + Diphosphate (R07411, EC 2.5.1.141). Catalysed by heme o synthase: 104256626.
Heme O => Heme A. Heme O + H2O + 2 Acceptor <=> Heme A + 2 Reduced acceptor (R07412, EC 1.17.99.9). Catalysed by heme a synthase: COX15 (104250567).
7,8-Dihydroneopterin 3'-triphosphate => 6-Pyruvoyltetrahydropterin. 7,8-Dihydroneopterin 3'-triphosphate <=> 6-Pyruvoyltetrahydropterin + Triphosphate (R04286, EC 4.2.3.12). Catalysed by 6-pyruvoyltetrahydropterin/6-carboxytetrahydropterin synthase: PTS (104256604).
6-Pyruvoyltetrahydropterin => Tetrahydrobiopterin. Tetrahydrobiopterin + 2 NADP+ <=> 6-Pyruvoyltetrahydropterin + 2 NADPH + 2 H+ (R08208, EC 1.1.1.153). Catalysed by sepiapterin reductase: SPR (104259229).
2,3-Epoxymenaquinone => Menaquinone. 2,3-Epoxymenaquinone + Dithiothreitol <=> Menaquinone + Oxidized dithiothreitol + H2O (R09992, EC 1.17.4.4). Catalysed by vitamin-K-epoxide reductase (warfarin-sensitive): VKORC1L1.
NAD+ => NADP+. ATP + NAD+ <=> ADP + NADP+ (R00104, EC 2.7.1.23). Catalysed by NAD+ kinase: NADK2 (104251035), NADK (104258980).
Dihydrofolate <=> Folate. Dihydrofolate + NAD+ <=> Folate + NADH + H+ (R02235, EC 1.5.1.3). Catalysed by dihydrofolate reductase: 104261318.
Folate => Tetrahydrofolate. Tetrahydrofolate + 2 NAD+ <=> Folate + 2 NADH + 2 H+ (R00937, EC 1.5.1.3). Catalysed by dihydrofolate reductase: 104261318.
Folate => Tetrahydrofolate. Tetrahydrofolate + 2 NADP+ <=> Folate + 2 NADPH + 2 H+ (R00940, EC 1.5.1.3). Catalysed by dihydrofolate reductase: 104261318.
Dihydrofolate <=> Folate. Dihydrofolate + NADP+ <=> Folate + NADPH + H+ (R02236, EC 1.5.1.3). Catalysed by dihydrofolate reductase: 104261318.
Enzyme N6-(dihydrolipoyl)lysine <=> Enzyme N6-(lipoyl)lysine. Enzyme N6-(dihydrolipoyl)lysine + NAD+ <=> Enzyme N6-(lipoyl)lysine + NADH + H+ (R07618, EC 1.8.1.4). Catalysed by dihydrolipoyl dehydrogenase: DLD (104256010).
beta-Carotene => Retinal. beta-Carotene + Oxygen <=> 2 Retinal (R00032, EC 1.13.11.63). Catalysed by beta-carotene 15,15'-dioxygenase: BCO1 (104256550).
Pyridoxal <=> Pyridoxal phosphate. Pyridoxal phosphate + H2O <=> Pyridoxal + Orthophosphate (R00173, EC 3.1.3.74). Catalysed by pyridoxal phosphate phosphatase PHOSPHO2: PHOSPHO2 (104251825).
Pyridoxal <=> Pyridoxal phosphate. ATP + Pyridoxal <=> ADP + Pyridoxal phosphate (R00174, EC 2.7.1.35). Catalysed by pyridoxine kinase: PDXK (104264866).
Cob(I)alamin => Cobamide coenzyme. ATP + Cob(I)alamin <=> Triphosphate + Cobamide coenzyme (R01492, EC 2.5.1.17). Catalysed by cob(I)alamin adenosyltransferase: MMAB.
Pyridoxine <=> Pyridoxine phosphate. ATP + Pyridoxine <=> ADP + Pyridoxine phosphate (R01909, EC 2.7.1.35). Catalysed by pyridoxine kinase: PDXK.
Pyridoxine <=> Pyridoxine phosphate. Pyridoxine + Orthophosphate <=> Pyridoxine phosphate + H2O (R01911, EC 3.1.3.74). Catalysed by pyridoxal phosphate phosphatase PHOSPHO2: PHOSPHO2.
Retinol <=> Retinal. Retinol + NAD+ <=> Retinal + NADH + H+ (R02124, EC 1.1.1.105). Catalysed by all-trans-retinol dehydrogenase (NAD+): 104250585, SDR16C5 (104252580).
L-Cysteine => [Enzyme]-S-sulfanylcysteine. [Enzyme]-cysteine + L-Cysteine <=> [Enzyme]-S-sulfanylcysteine + L-Alanine (R07460, EC 2.8.1.7). Catalysed by cysteine desulfurase: NFS1 (104263821).
Retinol <=> Retinal. Retinol + NADP+ <=> Retinal + NADPH + H+ (R08379, EC 1.1.1.300). Catalysed by short-chain dehydrogenase/reductase 3: DHRS3 (104252143); retinol dehydrogenase 12: 104262973.
7,8-Dihydrobiopterin => Tetrahydrobiopterin. Tetrahydrobiopterin + NADP+ <=> 7,8-Dihydrobiopterin + NADPH + H+ (R11765, EC 1.5.1.3). Catalysed by dihydrofolate reductase: 104261318.
THF-polyglutamate => Tetrahydrofolate. THF-polyglutamate + (n-1) H2O <=> Tetrahydrofolate + (n-1) L-Glutamate (R04242, EC 3.4.19.9). Catalysed by gamma-glutamyl hydrolase: GGH (104250575).

This pathway is Biosynthesis of cofactors - Gavia stellata (red-throated loon).
KEGG pathway gste01240
Class: Pathway map

Modules complete in this genome:
Adenine ribonucleotide biosynthesis, IMP => ADP,ATP (M00049)
Pyrimidine ribonucleotide biosynthesis, UMP => UDP/UTP,CDP/CTP (M00052)
C1-unit interconversion, eukaryotes (M00141)
Glutathione biosynthesis, glutamate => glutathione (M00118)
Molybdenum cofactor biosynthesis, GTP => molybdenum cofactor (M00880)
